Phenylalanine, tyrosine and tryptophan biosynthesis in an organism or community that the file does not name
Subsystem of SRR9205905.asm1 (Gibbons-Lab/2021_microbiome_course_data), a genome-scale metabolic model of an organism or community that the file does not name. It holds 3 reactions and 4 genes.
The model file names no subsystems; reactions are grouped by the subsystem or pathway that their identifiers have in BiGG, VMH, KEGG or MetaCyc, so a group may be only a fragment of its pathway.

1. Anthranilate synthase 2 (ANS2), EC 4.1.3.27
   Chorismate + Ammonium → Anthranilate + H2O + H+ + Pyruvate  (cytosol)
   Genes: k141_18_241 or k141_18_242 or (k141_18_241 and k141_18_242)

2. L-Arogenate hydro-lyase (AROH), EC 4.2.1.51, 4.2.1.91
   L-Arogenate → CO2 + H2O + L-Phenylalanine  (cytosol)
   Genes: k141_37_27

3. Quinate dehydrogenase  NADP (QUIDHy)
   NADP+ + Quinate ⇌ 3-Dehydroquinate + H+ + NADPH  (cytosol)
   Genes: k141_21_509